One subsystem of Path2Models BMID000000142819, a genome-scale metabolic model of Ornithobacterium rhinotracheale (strain ATCC 51463 / DSM 15997 / CCUG 23171 / LMG 9086): 1 reaction and 1 gene.
The model assigns no subsystems; reactions are grouped by the KEGG pathway of their KEGG reaction, so a group may be only a fragment of its pathway. Arrows are two-way because the pipeline did not curate directions.

reaction | equation | compartment | EC | gene rule | PMID
dTDPglucose 4,6-hydro-lyase | H2O + dTDP-4-dehydro-6-deoxy-alpha-D-glucose <-> dTDP-alpha-D-glucose | intracellular | 4.2.1.46 | rfbB [Ornrh_0883] | -

Subsystem: Biosynthesis of vancomycin group antibiotics